Pathway: Mycolic acid biosynthesis - Salmonella enterica subsp. enterica serovar Typhimurium LT2
KEGG pathway stm00074
Organism: Salmonella enterica subsp. enterica serovar Typhimurium LT2 (Prokaryotes > Bacteria > Enterobacteria > Salmonella)
The steps and any description are KEGG's general ones. This genome's genes are matched to them by orthology.
Class: Metabolism > Lipid metabolism

Mycolic acids are alpha-alkyl, beta-hydroxy long-chain fatty acids, which are essential components of the cell walls of mycobacteria and related bacteria such as Nocardia and Rhodococcus. The structures of mycolic acids are composed of a meromycolic chain and an alpha-branch. Functional groups and carbon chain lengths vary depending on the genus, species and strain levels of bacteria. Corynebacteria also synthesize mycolic acids, called corynomycolic acids, which are shorter and less modified than mycobacterial mycolic acids. In mycobacteria, the biosynthetic pathway starts with de novo synthesis and elongation of fatty acids by FAS I and FAS II, respectively. FAS II products undergo further elongation, desaturation and modification to produce meromycolic acids, while carboxylation of very-long-chain acyl-CoA further elongated by FAS I yields carboxyacyl-CoA (alpha-branch). Mycolic beta-ketoester formed by condensation of the activated meromycolic chain and the carboxylated acyl chain, upon reduction, leads to the mature mycolate, TMM (trehalose monomycolate). Mycolyltransferase (Ag85) then catalyzes the transfer of a mycolate from TMM to the cell wall arabinogalactan and to other TMMs to form mAGP and TDM (trehalose dimycolate), respectively.

## Reactions
- Malonyl-CoA + Acyl-carrier protein => Malonyl-[acyl-carrier protein]. Malonyl-CoA + Acyl-carrier protein <=> CoA + Malonyl-[acyl-carrier protein] (R01626, EC 2.3.1.39). Catalysed by [acyl-carrier-protein] S-malonyltransferase: fabD (STM1194).
- Apo-[acyl-carrier protein] => Acyl-carrier protein. CoA + Apo-[acyl-carrier protein] <=> Adenosine 3',5'-bisphosphate + Acyl-carrier protein (R01625, EC 2.7.8.7). Catalysed by holo-[acyl-carrier protein] synthase: acpS (STM2577); enterobactin synthetase component D / holo-[acyl-carrier protein] synthase: entD (STM0584).

## Other genes on the map
- /: holo-[acyl-carrier protein] synthase [EC:6.3.2.14 2.7.8.7]
- acpP (STM1196): acyl carrier protein [K02078]
- iacP (STM2881): putative acyl carrier protein [K02078]

## Compounds on the reference map, across all species
Acetyl-CoA; D-Glucose; Malonyl-CoA; Acyl-carrier protein; alpha,alpha-Trehalose; Malonyl-[acyl-carrier protein]; Long-chain acyl-CoA; Apo-[acyl-carrier protein]; Long-chain acyl-[acyl-carrier protein]; Very-long-chain acyl-CoA; Glucose monomycolate; Very-long-chain alpha-carboxyacyl-CoA; Long-chain 3-oxoacyl-[acyl-carrier protein]; Long-chain (3R)-3-hydroxyacyl-[acyl-carrier protein]; Long-chain trans-2-enoyl-[acyl-carrier protein]; Very-long-chain acyl-[acyl-carrier protein]; Very-long-chain 3-oxoacyl-[acyl-carrier protein]; Very-long-chain (3R)-3-hydroxyacyl-[acyl-carrier protein]; Very-long-chain trans-2-enoyl-[acyl-carrier protein]; Ultra-long-chain mono-unsaturated acyl-[acyl-carrier protein]; Ultra-long-chain mono-unsaturated 3-oxo-fatty acyl-[acyl-carrier protein]; Ultra-long-chain mono-unsaturated (3R)-3-hydroxyacyl-[acyl-carrier protein]; Ultra-long-chain mono-unsaturated trans-2-enoyl-[acyl-carrier protein]; Ultra-long-chain di-unsaturated acyl-[acyl-carrier protein]; Ultra-long-chain di-unsaturated 3-oxo-fatty acyl-[acyl-carrier protein]; Ultra-long-chain di-unsaturated (3R)-3-hydroxyacyl-[acyl-carrier protein]; Ultra-long-chain di-unsaturated trans-2-enoyl-[acyl-carrier protein]; Meromycolic acid; Meromycoloyl-[acp Pks13]; Trehalose mycolic-beta-ketoester; Trehalose monomycolate; Trehalose dimycolate; Mycolic acid; mAGP

## Related pathways
- Fatty acid biosynthesis; Starch and sucrose metabolism
